Fatty acid metabolism - Choristoneura fumiferana (eastern spruce budworm)
KEGG pathway cfum01212
Organism: Choristoneura fumiferana (eastern spruce budworm) (Eukaryotes > Animals > Insects > Lepidoptera)
Genes are placed on KEGG's reference pathway by orthology. The organism may not use every step.
Only part of this genome's gene assignments is listed here.
Class: Pathway map

Fatty acid biosynthesis, elongation (module M00083, complete in this genome)
Step 1: Acetyl-[acyl-carrier protein] + Malonyl-[acyl-carrier protein] => Acetoacetyl-[acp]. Acetyl-[acyl-carrier protein] + Malonyl-[acyl-carrier protein] <=> Acetoacetyl-[acp] + CO2 + Acyl-carrier protein (R04355, EC 2.3.1.179, 2.3.1.85). Catalysed by fatty acid synthase, animal type: 141440197; 3-oxoacyl-[acyl-carrier-protein] synthase II: 141427988.
Step 2: Acetoacetyl-[acp] => (3R)-3-Hydroxybutanoyl-[acyl-carrier protein]. (3R)-3-Hydroxybutanoyl-[acyl-carrier protein] + NADP+ <=> Acetoacetyl-[acp] + NADPH + H+ (R04533, EC 2.3.1.85). Catalysed by fatty acid synthase, animal type: 141440197.
Step 3: (3R)-3-Hydroxybutanoyl-[acyl-carrier protein] => But-2-enoyl-[acyl-carrier protein]. (3R)-3-Hydroxybutanoyl-[acyl-carrier protein] <=> But-2-enoyl-[acyl-carrier protein] + H2O (R04428, EC 2.3.1.85). Catalysed by fatty acid synthase, animal type: 141440197.
Step 4: But-2-enoyl-[acyl-carrier protein] => Butyryl-[acp]. Butyryl-[acp] + NADP+ <=> But-2-enoyl-[acyl-carrier protein] + NADPH + H+ (R04430, EC 2.3.1.85, 1.3.1.-). Catalysed by fatty acid synthase, animal type: 141440197; mitochondrial enoyl-[acyl-carrier protein] reductase / trans-2-enoyl-CoA reductase: 141440850.
Step 5: Butyryl-[acp] + Malonyl-[acyl-carrier protein] => 3-Oxohexanoyl-[acp]. Butyryl-[acp] + Malonyl-[acyl-carrier protein] <=> 3-Oxohexanoyl-[acp] + CO2 + Acyl-carrier protein (R04952, EC 2.3.1.179, 2.3.1.85). Catalysed by fatty acid synthase, animal type: 141440197; 3-oxoacyl-[acyl-carrier-protein] synthase II: 141427988.
Step 6: 3-Oxohexanoyl-[acp] => (3R)-3-Hydroxyhexanoyl-[acyl-carrier protein]. (3R)-3-Hydroxyhexanoyl-[acyl-carrier protein] + NADP+ <=> 3-Oxohexanoyl-[acp] + NADPH + H+ (R04953, EC 2.3.1.85). Catalysed by fatty acid synthase, animal type: 141440197.
Step 7: (3R)-3-Hydroxyhexanoyl-[acyl-carrier protein] => trans-Hex-2-enoyl-[acp]. (3R)-3-Hydroxyhexanoyl-[acyl-carrier protein] <=> trans-Hex-2-enoyl-[acp] + H2O (R04954, EC 2.3.1.85). Catalysed by fatty acid synthase, animal type: 141440197.
Step 8: trans-Hex-2-enoyl-[acp] => Hexanoyl-[acp]. Hexanoyl-[acp] + NADP+ <=> trans-Hex-2-enoyl-[acp] + NADPH + H+ (R04956, EC 2.3.1.85, 1.3.1.-). Catalysed by fatty acid synthase, animal type: 141440197; mitochondrial enoyl-[acyl-carrier protein] reductase / trans-2-enoyl-CoA reductase: 141440850.
Step 9: Hexanoyl-[acp] + Malonyl-[acyl-carrier protein] => 3-Oxooctanoyl-[acp]. Hexanoyl-[acp] + Malonyl-[acyl-carrier protein] <=> 3-Oxooctanoyl-[acp] + CO2 + Acyl-carrier protein (R04957, EC 2.3.1.179, 2.3.1.85). Catalysed by fatty acid synthase, animal type: 141440197; 3-oxoacyl-[acyl-carrier-protein] synthase II: 141427988.
Step 10: 3-Oxooctanoyl-[acp] => (3R)-3-Hydroxyoctanoyl-[acyl-carrier protein]. (3R)-3-Hydroxyoctanoyl-[acyl-carrier protein] + NADP+ <=> 3-Oxooctanoyl-[acp] + NADPH + H+ (R04536, EC 2.3.1.85). Catalysed by fatty acid synthase, animal type: 141440197.
Step 11: (3R)-3-Hydroxyoctanoyl-[acyl-carrier protein] => trans-Oct-2-enoyl-[acp]. (3R)-3-Hydroxyoctanoyl-[acyl-carrier protein] <=> trans-Oct-2-enoyl-[acp] + H2O (R04537, EC 2.3.1.85). Catalysed by fatty acid synthase, animal type: 141440197.
Step 12: trans-Oct-2-enoyl-[acp] => Octanoyl-[acp]. Octanoyl-[acp] + NADP+ <=> trans-Oct-2-enoyl-[acp] + NADPH + H+ (R04959, EC 2.3.1.85, 1.3.1.-). Catalysed by fatty acid synthase, animal type: 141440197; mitochondrial enoyl-[acyl-carrier protein] reductase / trans-2-enoyl-CoA reductase: 141440850.
Step 13: Octanoyl-[acp] + Malonyl-[acyl-carrier protein] => 3-Oxodecanoyl-[acp]. Octanoyl-[acp] + Malonyl-[acyl-carrier protein] <=> 3-Oxodecanoyl-[acp] + CO2 + Acyl-carrier protein (R04960, EC 2.3.1.179, 2.3.1.85). Catalysed by fatty acid synthase, animal type: 141440197; 3-oxoacyl-[acyl-carrier-protein] synthase II: 141427988.
Step 14: 3-Oxodecanoyl-[acp] => (3R)-3-Hydroxydecanoyl-[acyl-carrier protein]. (3R)-3-Hydroxydecanoyl-[acyl-carrier protein] + NADP+ <=> 3-Oxodecanoyl-[acp] + NADPH (R04534, EC 2.3.1.85). Catalysed by fatty acid synthase, animal type: 141440197.
Step 15: (3R)-3-Hydroxydecanoyl-[acyl-carrier protein] => trans-Dec-2-enoyl-[acp]. (3R)-3-Hydroxydecanoyl-[acyl-carrier protein] <=> trans-Dec-2-enoyl-[acp] + H2O (R04535, EC 2.3.1.85). Catalysed by fatty acid synthase, animal type: 141440197.
Step 16: trans-Dec-2-enoyl-[acp] => Decanoyl-[acp]. Decanoyl-[acp] + NADP+ <=> trans-Dec-2-enoyl-[acp] + NADPH + H+ (R04962, EC 2.3.1.85, 1.3.1.-). Catalysed by fatty acid synthase, animal type: 141440197; mitochondrial enoyl-[acyl-carrier protein] reductase / trans-2-enoyl-CoA reductase: 141440850.
Step 17: Decanoyl-[acp] + Malonyl-[acyl-carrier protein] => 3-Oxododecanoyl-[acp]. Decanoyl-[acp] + Malonyl-[acyl-carrier protein] <=> 3-Oxododecanoyl-[acp] + CO2 + Acyl-carrier protein (R04963, EC 2.3.1.179, 2.3.1.85). Catalysed by fatty acid synthase, animal type: 141440197; 3-oxoacyl-[acyl-carrier-protein] synthase II: 141427988.
Step 18: 3-Oxododecanoyl-[acp] => (3R)-3-Hydroxydodecanoyl-[acyl-carrier protein]. (3R)-3-Hydroxydodecanoyl-[acyl-carrier protein] + NADP+ <=> 3-Oxododecanoyl-[acp] + NADPH + H+ (R04964, EC 2.3.1.85). Catalysed by fatty acid synthase, animal type: 141440197.
Step 19: (3R)-3-Hydroxydodecanoyl-[acyl-carrier protein] => trans-Dodec-2-enoyl-[acp]. (3R)-3-Hydroxydodecanoyl-[acyl-carrier protein] <=> trans-Dodec-2-enoyl-[acp] + H2O (R04965, EC 2.3.1.85). Catalysed by fatty acid synthase, animal type: 141440197.
Step 20: trans-Dodec-2-enoyl-[acp] => Dodecanoyl-[acyl-carrier protein]. Dodecanoyl-[acyl-carrier protein] + NADP+ <=> trans-Dodec-2-enoyl-[acp] + NADPH + H+ (R04725, EC 2.3.1.85, 1.3.1.-). Catalysed by fatty acid synthase, animal type: 141440197; mitochondrial enoyl-[acyl-carrier protein] reductase / trans-2-enoyl-CoA reductase: 141440850.
Step 21: Dodecanoyl-[acyl-carrier protein] + Malonyl-[acyl-carrier protein] => 3-Oxotetradecanoyl-[acp]. Dodecanoyl-[acyl-carrier protein] + Malonyl-[acyl-carrier protein] <=> 3-Oxotetradecanoyl-[acp] + CO2 + Acyl-carrier protein (R04726, EC 2.3.1.179, 2.3.1.85). Catalysed by fatty acid synthase, animal type: 141440197; 3-oxoacyl-[acyl-carrier-protein] synthase II: 141427988.
Step 22: 3-Oxotetradecanoyl-[acp] => (3R)-3-Hydroxytetradecanoyl-[acyl-carrier protein]. (3R)-3-Hydroxytetradecanoyl-[acyl-carrier protein] + NADP+ <=> 3-Oxotetradecanoyl-[acp] + NADPH + H+ (R04566, EC 2.3.1.85). Catalysed by fatty acid synthase, animal type: 141440197.
Step 23: (3R)-3-Hydroxytetradecanoyl-[acyl-carrier protein] => trans-Tetradec-2-enoyl-[acp]. (3R)-3-Hydroxytetradecanoyl-[acyl-carrier protein] <=> trans-Tetradec-2-enoyl-[acp] + H2O (R04568, EC 2.3.1.85). Catalysed by fatty acid synthase, animal type: 141440197.
Step 24: trans-Tetradec-2-enoyl-[acp] => Tetradecanoyl-[acp]. Tetradecanoyl-[acp] + NADP+ <=> trans-Tetradec-2-enoyl-[acp] + NADPH + H+ (R04967, EC 2.3.1.85, 1.3.1.-). Catalysed by fatty acid synthase, animal type: 141440197; mitochondrial enoyl-[acyl-carrier protein] reductase / trans-2-enoyl-CoA reductase: 141440850.
Step 25: Tetradecanoyl-[acp] + Malonyl-[acyl-carrier protein] => 3-Oxohexadecanoyl-[acp]. Tetradecanoyl-[acp] + Malonyl-[acyl-carrier protein] <=> 3-Oxohexadecanoyl-[acp] + CO2 + Acyl-carrier protein (R04968, EC 2.3.1.179, 2.3.1.85). Catalysed by fatty acid synthase, animal type: 141440197; 3-oxoacyl-[acyl-carrier-protein] synthase II: 141427988.
Step 26: 3-Oxohexadecanoyl-[acp] => (3R)-3-Hydroxypalmitoyl-[acyl-carrier protein]. (3R)-3-Hydroxypalmitoyl-[acyl-carrier protein] + NADP+ <=> 3-Oxohexadecanoyl-[acp] + NADPH + H+ (R04543, EC 2.3.1.85). Catalysed by fatty acid synthase, animal type: 141440197.
Step 27: (3R)-3-Hydroxypalmitoyl-[acyl-carrier protein] => trans-Hexadec-2-enoyl-[acp]. (3R)-3-Hydroxypalmitoyl-[acyl-carrier protein] <=> trans-Hexadec-2-enoyl-[acp] + H2O (R04544, EC 2.3.1.85). Catalysed by fatty acid synthase, animal type: 141440197.
Step 28: trans-Hexadec-2-enoyl-[acp] => Hexadecanoyl-[acp]. Hexadecanoyl-[acp] + NADP+ <=> trans-Hexadec-2-enoyl-[acp] + NADPH + H+ (R04970, EC 2.3.1.85, 1.3.1.-). Catalysed by fatty acid synthase, animal type: 141440197; mitochondrial enoyl-[acyl-carrier protein] reductase / trans-2-enoyl-CoA reductase: 141440850.

beta-Oxidation (module M00087, complete in this genome)
Step 1: Palmitoyl-CoA => trans-Hexadec-2-enoyl-CoA. Palmitoyl-CoA + FAD <=> trans-Hexadec-2-enoyl-CoA + FADH2 (R01279, EC 1.3.8.7, 1.3.8.9). Catalysed by acyl-CoA dehydrogenase: Mcad (141434530); very long chain acyl-CoA dehydrogenase: 141438412.
Step 2: trans-Hexadec-2-enoyl-CoA <=> (S)-3-Hydroxyhexadecanoyl-CoA. (S)-3-Hydroxyhexadecanoyl-CoA <=> trans-Hexadec-2-enoyl-CoA + H2O (R04738, EC 4.2.1.17). Catalysed by enoyl-CoA hydratase: 141428873; enoyl-CoA hydratase / long-chain 3-hydroxyacyl-CoA dehydrogenase: Mtpalpha (141426678).
Step 3: (S)-3-Hydroxyhexadecanoyl-CoA <=> 3-Oxopalmitoyl-CoA. (S)-3-Hydroxyhexadecanoyl-CoA + NAD+ <=> 3-Oxopalmitoyl-CoA + NADH + H+ (R04737, EC 1.1.1.211). Catalysed by enoyl-CoA hydratase / long-chain 3-hydroxyacyl-CoA dehydrogenase: Mtpalpha.
Step 4: 3-Oxopalmitoyl-CoA <=> Tetradecanoyl-CoA + Acetyl-CoA. Tetradecanoyl-CoA + Acetyl-CoA <=> CoA + 3-Oxopalmitoyl-CoA (R03991, EC 2.3.1.16). Catalysed by acetyl-CoA acyltransferase: Mtpbeta (141441717).
Step 5: Tetradecanoyl-CoA => trans-Tetradec-2-enoyl-CoA. Tetradecanoyl-CoA + FAD <=> trans-Tetradec-2-enoyl-CoA + FADH2 (R03990, EC 1.3.8.7, 1.3.8.9). Catalysed by acyl-CoA dehydrogenase: Mcad; very long chain acyl-CoA dehydrogenase: 141438412.
Step 6: trans-Tetradec-2-enoyl-CoA <=> (S)-3-Hydroxytetradecanoyl-CoA. (S)-3-Hydroxytetradecanoyl-CoA <=> trans-Tetradec-2-enoyl-CoA + H2O (R04740, EC 4.2.1.17). Catalysed by enoyl-CoA hydratase: 141428873; enoyl-CoA hydratase / long-chain 3-hydroxyacyl-CoA dehydrogenase: Mtpalpha.
Step 7: (S)-3-Hydroxytetradecanoyl-CoA <=> 3-Oxotetradecanoyl-CoA. (S)-3-Hydroxytetradecanoyl-CoA + NAD+ <=> 3-Oxotetradecanoyl-CoA + NADH (R04739, EC 1.1.1.211). Catalysed by enoyl-CoA hydratase / long-chain 3-hydroxyacyl-CoA dehydrogenase: Mtpalpha.
Step 8: 3-Oxotetradecanoyl-CoA <=> Lauroyl-CoA + Acetyl-CoA. Lauroyl-CoA + Acetyl-CoA <=> CoA + 3-Oxotetradecanoyl-CoA (R03858, EC 2.3.1.16). Catalysed by acetyl-CoA acyltransferase: Mtpbeta.
Step 9: Lauroyl-CoA => 2-trans-Dodecenoyl-CoA. Lauroyl-CoA + FAD <=> 2-trans-Dodecenoyl-CoA + FADH2 (R03857, EC 1.3.8.7). Catalysed by acyl-CoA dehydrogenase: Mcad.
Step 10: 2-trans-Dodecenoyl-CoA <=> (S)-3-Hydroxydodecanoyl-CoA. (S)-3-Hydroxydodecanoyl-CoA <=> 2-trans-Dodecenoyl-CoA + H2O (R04170, EC 4.2.1.17). Catalysed by enoyl-CoA hydratase: 141428873; enoyl-CoA hydratase / long-chain 3-hydroxyacyl-CoA dehydrogenase: Mtpalpha.
Step 11: (S)-3-Hydroxydodecanoyl-CoA <=> 3-Oxododecanoyl-CoA. (S)-3-Hydroxydodecanoyl-CoA + NAD+ <=> 3-Oxododecanoyl-CoA + NADH + H+ (R04741, EC 1.1.1.211). Catalysed by enoyl-CoA hydratase / long-chain 3-hydroxyacyl-CoA dehydrogenase: Mtpalpha.
Step 12: 3-Oxododecanoyl-CoA <=> Decanoyl-CoA + Acetyl-CoA. Decanoyl-CoA + Acetyl-CoA <=> CoA + 3-Oxododecanoyl-CoA (R04742, EC 2.3.1.16). Catalysed by acetyl-CoA acyltransferase: Mtpbeta.
Step 13: Decanoyl-CoA => trans-Dec-2-enoyl-CoA. Decanoyl-CoA + FAD <=> trans-Dec-2-enoyl-CoA + FADH2 (R04754, EC 1.3.8.7). Catalysed by acyl-CoA dehydrogenase: Mcad.
Step 14: trans-Dec-2-enoyl-CoA <=> (S)-Hydroxydecanoyl-CoA. (S)-Hydroxydecanoyl-CoA <=> trans-Dec-2-enoyl-CoA + H2O (R04744, EC 4.2.1.17). Catalysed by enoyl-CoA hydratase: 141428873; enoyl-CoA hydratase / long-chain 3-hydroxyacyl-CoA dehydrogenase: Mtpalpha.
Step 15: (S)-Hydroxydecanoyl-CoA <=> 3-Oxodecanoyl-CoA. (S)-Hydroxydecanoyl-CoA + NAD+ <=> 3-Oxodecanoyl-CoA + NADH + H+ (R04743, EC 1.1.1.211). Catalysed by enoyl-CoA hydratase / long-chain 3-hydroxyacyl-CoA dehydrogenase: Mtpalpha.
Step 16: 3-Oxodecanoyl-CoA <=> Octanoyl-CoA + Acetyl-CoA. Octanoyl-CoA + Acetyl-CoA <=> CoA + 3-Oxodecanoyl-CoA (R03778, EC 2.3.1.16). Catalysed by acetyl-CoA acyltransferase: Mtpbeta.
Step 17: Octanoyl-CoA => trans-Oct-2-enoyl-CoA. Octanoyl-CoA + FAD <=> trans-Oct-2-enoyl-CoA + FADH2 (R03777, EC 1.3.8.7). Catalysed by acyl-CoA dehydrogenase: Mcad.
Step 18: trans-Oct-2-enoyl-CoA <=> (S)-3-Hydroxyoctanoyl-CoA. (S)-3-Hydroxyoctanoyl-CoA <=> trans-Oct-2-enoyl-CoA + H2O (R04746, EC 4.2.1.17). Catalysed by enoyl-CoA hydratase: 141428873; enoyl-CoA hydratase / long-chain 3-hydroxyacyl-CoA dehydrogenase: Mtpalpha.
Step 19: (S)-3-Hydroxyoctanoyl-CoA <=> 3-Oxooctanoyl-CoA. (S)-3-Hydroxyoctanoyl-CoA + NAD+ <=> 3-Oxooctanoyl-CoA + NADH + H+ (R04745, EC 1.1.1.211). Catalysed by enoyl-CoA hydratase / long-chain 3-hydroxyacyl-CoA dehydrogenase: Mtpalpha.
Step 20: 3-Oxooctanoyl-CoA <=> Hexanoyl-CoA + Acetyl-CoA. Hexanoyl-CoA + Acetyl-CoA <=> CoA + 3-Oxooctanoyl-CoA (R04747, EC 2.3.1.16). Catalysed by acetyl-CoA acyltransferase: Mtpbeta.
Step 21: Hexanoyl-CoA => trans-Hex-2-enoyl-CoA. Hexanoyl-CoA + FAD <=> trans-Hex-2-enoyl-CoA + FADH2 (R04751, EC 1.3.8.1, 1.3.8.5, 1.3.8.7). Catalysed by butyryl-CoA dehydrogenase: Arc42 (141431267); acyl-CoA dehydrogenase: Mcad; short-chain 2-methylacyl-CoA dehydrogenase: 141436320.
Step 22: trans-Hex-2-enoyl-CoA <=> (S)-Hydroxyhexanoyl-CoA. (S)-Hydroxyhexanoyl-CoA <=> trans-Hex-2-enoyl-CoA + H2O (R04749, EC 4.2.1.17). Catalysed by enoyl-CoA hydratase: 141428873; enoyl-CoA hydratase / long-chain 3-hydroxyacyl-CoA dehydrogenase: Mtpalpha.
Step 23: (S)-Hydroxyhexanoyl-CoA <=> 3-Oxohexanoyl-CoA. (S)-Hydroxyhexanoyl-CoA + NAD+ <=> 3-Oxohexanoyl-CoA + NADH + H+ (R04748, EC 1.1.1.211). Catalysed by enoyl-CoA hydratase / long-chain 3-hydroxyacyl-CoA dehydrogenase: Mtpalpha.
Step 24: 3-Oxohexanoyl-CoA <=> Butanoyl-CoA + Acetyl-CoA. Acetyl-CoA + Butanoyl-CoA <=> CoA + 3-Oxohexanoyl-CoA (R01177, EC 2.3.1.16, 2.3.1.9). Catalysed by acetyl-CoA C-acetyltransferase: Acat1 (141436127); acetyl-CoA acyltransferase: Mtpbeta.
Step 25: Butanoyl-CoA <=> Crotonoyl-CoA. Butanoyl-CoA + FAD <=> FADH2 + Crotonoyl-CoA (R01175, EC 1.3.8.1, 1.3.8.7). Catalysed by butyryl-CoA dehydrogenase: Arc42; acyl-CoA dehydrogenase: Mcad; short-chain 2-methylacyl-CoA dehydrogenase: 141436320.
Step 26: Crotonoyl-CoA <=> (S)-3-Hydroxybutanoyl-CoA. (S)-3-Hydroxybutanoyl-CoA <=> Crotonoyl-CoA + H2O (R03026, EC 4.2.1.17). Catalysed by enoyl-CoA hydratase: 141428873; enoyl-CoA hydratase / long-chain 3-hydroxyacyl-CoA dehydrogenase: Mtpalpha.
Step 27: (S)-3-Hydroxybutanoyl-CoA <=> Acetoacetyl-CoA. Reaction R01975.
Step 28: Acetoacetyl-CoA <=> Acetyl-CoA. 2 Acetyl-CoA <=> CoA + Acetoacetyl-CoA (R00238, EC 2.3.1.16, 2.3.1.9). Catalysed by acetyl-CoA C-acetyltransferase: Acat1; acetyl-CoA acyltransferase: Mtpbeta.

Fatty acid elongation in mitochondria (module M00085, complete in this genome)
Step 1: Acyl-CoA + Acetyl-CoA => 3-Oxoacyl-CoA. Acyl-CoA + Acetyl-CoA <=> CoA + 3-Oxoacyl-CoA (R00391, EC 2.3.1.16). Catalysed by acetyl-CoA acyltransferase: Mtpbeta.
Step 2: 3-Oxoacyl-CoA => (3S)-3-Hydroxyacyl-CoA. (3S)-3-Hydroxyacyl-CoA + NAD+ <=> 3-Oxoacyl-CoA + NADH + H+ (R01778, EC 1.1.1.211). Catalysed by enoyl-CoA hydratase / long-chain 3-hydroxyacyl-CoA dehydrogenase: Mtpalpha.
Step 3: (3S)-3-Hydroxyacyl-CoA => trans-2,3-Dehydroacyl-CoA. (3S)-3-Hydroxyacyl-CoA <=> trans-2,3-Dehydroacyl-CoA + H2O (R02685, EC 4.2.1.17). Catalysed by enoyl-CoA hydratase: 141428873; enoyl-CoA hydratase / long-chain 3-hydroxyacyl-CoA dehydrogenase: Mtpalpha.
Step 4: trans-2,3-Dehydroacyl-CoA => Acyl-CoA. Acyl-CoA + NADP+ <=> trans-2,3-Dehydroacyl-CoA + NADPH + H+ (R07162, EC 1.3.1.38). Catalysed by mitochondrial enoyl-[acyl-carrier protein] reductase / trans-2-enoyl-CoA reductase: 141440850.
Step 5: From the substrate of step 1: Butanoyl-CoA + Acetyl-CoA <=> 3-Oxohexanoyl-CoA. Reaction R01177 (Acat1, Mtpbeta), as in step 24 of module M00087.
Step 6: 3-Oxohexanoyl-CoA <=> (S)-Hydroxyhexanoyl-CoA. Reaction R04748 (Mtpalpha), as in step 23 of module M00087.
Step 7: (S)-Hydroxyhexanoyl-CoA <=> trans-Hex-2-enoyl-CoA. Reaction R04749 (141428873, Mtpalpha), as in step 22 of module M00087.
Step 8: trans-Hex-2-enoyl-CoA => Hexanoyl-CoA. trans-Hex-2-enoyl-CoA + NADPH + H+ <=> Hexanoyl-CoA + NADP+ (R06985, EC 1.3.1.38). Catalysed by mitochondrial enoyl-[acyl-carrier protein] reductase / trans-2-enoyl-CoA reductase: 141440850.
Step 9: Hexanoyl-CoA + Acetyl-CoA <=> 3-Oxooctanoyl-CoA. Reaction R04747 (Mtpbeta), as in step 20 of module M00087.
Step 10: 3-Oxooctanoyl-CoA <=> (S)-3-Hydroxyoctanoyl-CoA. Reaction R04745 (Mtpalpha), as in step 19 of module M00087.
Step 11: (S)-3-Hydroxyoctanoyl-CoA <=> trans-Oct-2-enoyl-CoA. Reaction R04746 (141428873, Mtpalpha), as in step 18 of module M00087.
Step 12: trans-Oct-2-enoyl-CoA => Octanoyl-CoA. Octanoyl-CoA + NADP+ <=> trans-Oct-2-enoyl-CoA + NADPH + H+ (R03776, EC 1.3.1.38). Catalysed by mitochondrial enoyl-[acyl-carrier protein] reductase / trans-2-enoyl-CoA reductase: 141440850.
Step 13: Octanoyl-CoA + Acetyl-CoA <=> 3-Oxodecanoyl-CoA. Reaction R03778 (Mtpbeta), as in step 16 of module M00087.
Step 14: 3-Oxodecanoyl-CoA <=> (S)-Hydroxydecanoyl-CoA. Reaction R04743 (Mtpalpha), as in step 15 of module M00087.
Step 15: (S)-Hydroxydecanoyl-CoA <=> trans-Dec-2-enoyl-CoA. Reaction R04744 (141428873, Mtpalpha), as in step 14 of module M00087.
Step 16: trans-Dec-2-enoyl-CoA => Decanoyl-CoA. Decanoyl-CoA + NADP+ <=> trans-Dec-2-enoyl-CoA + NADPH + H+ (R04753, EC 1.3.1.38). Catalysed by mitochondrial enoyl-[acyl-carrier protein] reductase / trans-2-enoyl-CoA reductase: 141440850.
Step 17: Decanoyl-CoA + Acetyl-CoA <=> 3-Oxododecanoyl-CoA. Reaction R04742 (Mtpbeta), as in step 12 of module M00087.
Step 18: 3-Oxododecanoyl-CoA <=> (S)-3-Hydroxydodecanoyl-CoA. Reaction R04741 (Mtpalpha), as in step 11 of module M00087.
Step 19: (S)-3-Hydroxydodecanoyl-CoA <=> 2-trans-Dodecenoyl-CoA. Reaction R04170 (141428873, Mtpalpha), as in step 10 of module M00087.
Step 20: 2-trans-Dodecenoyl-CoA => Lauroyl-CoA. Lauroyl-CoA + NADP+ <=> 2-trans-Dodecenoyl-CoA + NADPH + H+ (R03856, EC 1.3.1.38). Catalysed by mitochondrial enoyl-[acyl-carrier protein] reductase / trans-2-enoyl-CoA reductase: 141440850.
Step 21: Lauroyl-CoA + Acetyl-CoA <=> 3-Oxotetradecanoyl-CoA. Reaction R03858 (Mtpbeta), as in step 8 of module M00087.
Step 22: 3-Oxotetradecanoyl-CoA <=> (S)-3-Hydroxytetradecanoyl-CoA. Reaction R04739 (Mtpalpha), as in step 7 of module M00087.
Step 23: (S)-3-Hydroxytetradecanoyl-CoA <=> trans-Tetradec-2-enoyl-CoA. Reaction R04740 (141428873, Mtpalpha), as in step 6 of module M00087.
Step 24: trans-Tetradec-2-enoyl-CoA => Tetradecanoyl-CoA. Tetradecanoyl-CoA + NADP+ <=> trans-Tetradec-2-enoyl-CoA + NADPH + H+ (R03989, EC 1.3.1.38). Catalysed by mitochondrial enoyl-[acyl-carrier protein] reductase / trans-2-enoyl-CoA reductase: 141440850.
Step 25: Tetradecanoyl-CoA + Acetyl-CoA <=> 3-Oxopalmitoyl-CoA. Reaction R03991 (Mtpbeta), as in step 4 of module M00087.
Step 26: 3-Oxopalmitoyl-CoA <=> (S)-3-Hydroxyhexadecanoyl-CoA. Reaction R04737 (Mtpalpha), as in step 3 of module M00087.
Step 27: (S)-3-Hydroxyhexadecanoyl-CoA <=> trans-Hexadec-2-enoyl-CoA. Reaction R04738 (141428873, Mtpalpha), as in step 2 of module M00087.
Step 28: trans-Hexadec-2-enoyl-CoA => Palmitoyl-CoA. Palmitoyl-CoA + NADP+ <=> trans-Hexadec-2-enoyl-CoA + NADPH + H+ (R01278, EC 1.3.1.38). Catalysed by mitochondrial enoyl-[acyl-carrier protein] reductase / trans-2-enoyl-CoA reductase: 141440850.

Fatty acid biosynthesis, initiation (module M00082, complete in this genome)
Step 1: Acetyl-CoA => Malonyl-CoA. ATP + Acetyl-CoA + HCO3- <=> ADP + Orthophosphate + Malonyl-CoA (R00742, EC 6.4.1.2). Catalysed by acetyl-CoA carboxylase / biotin carboxylase 1: ACC (141443915).
Step 2: Malonyl-CoA => Malonyl-[acyl-carrier protein]. Malonyl-CoA + Acyl-carrier protein <=> CoA + Malonyl-[acyl-carrier protein] (R01626, EC 2.3.1.85). Catalysed by fatty acid synthase, animal type: 141440197.
Step 3: From the substrate of step 1: Acetyl-CoA => Acetyl-[acyl-carrier protein]. Acetyl-CoA + Acyl-carrier protein <=> CoA + Acetyl-[acyl-carrier protein] (R01624, EC 2.3.1.85). Catalysed by fatty acid synthase, animal type: 141440197.
Step 4: Acetyl-[acyl-carrier protein] + Malonyl-[acyl-carrier protein] => Acetoacetyl-[acp]. Reaction R04355 (141440197, 141427988), as in step 1 of module M00083.

beta-Oxidation, peroxisome, VLCFA (module M00861, partly present)
Step 1: (6Z,9Z,12Z,15Z,18Z,21Z)-Tetracosahexaenoyl-CoA => (2E,6Z,9Z,12Z,15Z,18Z,21Z)-Tetracosaheptaenoyl-CoA. Reaction R07934.
Step 2: (2E,6Z,9Z,12Z,15Z,18Z,21Z)-Tetracosaheptaenoyl-CoA => (3R,6Z,9Z,12Z,15Z,18Z,21Z)-3-Hydroxytetracosahexaenoyl-CoA. (3R,6Z,9Z,12Z,15Z,18Z,21Z)-3-Hydroxytetracosahexaenoyl-CoA <=> (2E,6Z,9Z,12Z,15Z,18Z,21Z)-Tetracosaheptaenoyl-CoA + H2O (R07935, EC 4.2.1.119). Catalysed by (3R)-3-hydroxyacyl-CoA dehydrogenase / 3a,7a,12a-trihydroxy-5b-cholest-24-enoyl-CoA hydratase / enoyl-CoA hydratase 2: Mfe2 (141435075).
Step 3: (3R,6Z,9Z,12Z,15Z,18Z,21Z)-3-Hydroxytetracosahexaenoyl-CoA => (6Z,9Z,12Z,15Z,18Z,21Z)-3-Oxotetracosahexaenoyl-CoA. (3R,6Z,9Z,12Z,15Z,18Z,21Z)-3-Hydroxytetracosahexaenoyl-CoA + NAD+ <=> (6Z,9Z,12Z,15Z,18Z,21Z)-3-Oxotetracosahexaenoyl-CoA + NADH + H+ (R07936, EC 1.1.1.-). Catalysed by (3R)-3-hydroxyacyl-CoA dehydrogenase / 3a,7a,12a-trihydroxy-5b-cholest-24-enoyl-CoA hydratase / enoyl-CoA hydratase 2: Mfe2.
Step 4: (6Z,9Z,12Z,15Z,18Z,21Z)-3-Oxotetracosahexaenoyl-CoA => (4Z,7Z,10Z,13Z,16Z,19Z)-Docosahexaenoyl-CoA. (4Z,7Z,10Z,13Z,16Z,19Z)-Docosahexaenoyl-CoA + Acetyl-CoA <=> CoA + (6Z,9Z,12Z,15Z,18Z,21Z)-3-Oxotetracosahexaenoyl-CoA (R07937, EC 2.3.1.176). Catalysed by sterol carrier protein 2: ScpX (141440703), 141440743.
Step 5: New starting compound: (6Z,9Z,12Z,15Z,18Z)-Tetracosapentaenoyl-CoA => (2E,6Z,9Z,12Z,15Z,18Z)-Tetracosahexaenoyl-CoA. Reaction R07950.
Step 6: (2E,6Z,9Z,12Z,15Z,18Z)-Tetracosahexaenoyl-CoA => (3R,6Z,9Z,12Z,15Z,18Z)-3-Hydroxytetracosapentaenoyl-CoA. (3R,6Z,9Z,12Z,15Z,18Z)-3-Hydroxytetracosapentaenoyl-CoA <=> (2E,6Z,9Z,12Z,15Z,18Z)-Tetracosahexaenoyl-CoA + H2O (R07951, EC 4.2.1.119). Catalysed by (3R)-3-hydroxyacyl-CoA dehydrogenase / 3a,7a,12a-trihydroxy-5b-cholest-24-enoyl-CoA hydratase / enoyl-CoA hydratase 2: Mfe2.
Step 7: (3R,6Z,9Z,12Z,15Z,18Z)-3-Hydroxytetracosapentaenoyl-CoA => (6Z,9Z,12Z,15Z,18Z)-3-Oxotetracosapentaenoyl-CoA. (3R,6Z,9Z,12Z,15Z,18Z)-3-Hydroxytetracosapentaenoyl-CoA + NAD+ <=> (6Z,9Z,12Z,15Z,18Z)-3-Oxotetracosapentaenoyl-CoA + NADH + H+ (R07952, EC 1.1.1.-). Catalysed by (3R)-3-hydroxyacyl-CoA dehydrogenase / 3a,7a,12a-trihydroxy-5b-cholest-24-enoyl-CoA hydratase / enoyl-CoA hydratase 2: Mfe2.
Step 8: (6Z,9Z,12Z,15Z,18Z)-3-Oxotetracosapentaenoyl-CoA => (4Z,7Z,10Z,13Z,16Z)-Docosapentaenoyl-CoA. (4Z,7Z,10Z,13Z,16Z)-Docosapentaenoyl-CoA + Acetyl-CoA <=> CoA + (6Z,9Z,12Z,15Z,18Z)-3-Oxotetracosapentaenoyl-CoA (R07953, EC 2.3.1.176). Catalysed by sterol carrier protein 2: ScpX, 141440743.

Further reactions
* Hexadecanoic acid => Palmitoyl-CoA. ATP + Hexadecanoic acid + CoA <=> AMP + Palmitoyl-CoA + Diphosphate (R01280, EC 6.2.1.3). Catalysed by long-chain-fatty-acid---CoA ligase: 141438090.
* Hexadecanoyl-[acp] => Hexadecanoic acid. Hexadecanoyl-[acp] + H2O <=> Acyl-carrier protein + Hexadecanoic acid (R01706, EC 2.3.1.85). Catalysed by fatty acid synthase, animal type: 141440197.
* Hexadecanoyl-[acp] => 3-Oxostearoyl-[acp]. Hexadecanoyl-[acp] + Malonyl-[acyl-carrier protein] <=> 3-Oxostearoyl-[acp] + Acyl-carrier protein + CO2 (R07762, EC 2.3.1.179, 2.3.1.199). Catalysed by 3-oxoacyl-[acyl-carrier-protein] synthase II: 141427988; elongation of very long chain fatty acids protein 6: Baldspot (141433560).
* Palmitoyl-CoA => 3-Oxostearoyl-CoA. Malonyl-CoA + Palmitoyl-CoA <=> 3-Oxostearoyl-CoA + CoA + CO2 (R07758, EC 2.3.1.199). Catalysed by elongation of very long chain fatty acids protein 6: Baldspot.
* (2E)-Octadecenoyl-CoA => Stearoyl-CoA. (2E)-Octadecenoyl-CoA + NADPH + H+ <=> Stearoyl-CoA + NADP+ (R07761, EC 1.3.1.93). Catalysed by very-long-chain enoyl-CoA reductase: Sc2 (141437616).
* L-Palmitoylcarnitine => Palmitoyl-CoA. Palmitoyl-CoA + L-Carnitine <=> CoA + L-Palmitoylcarnitine (R01923, EC 2.3.1.21). Catalysed by carnitine O-palmitoyltransferase 1, liver isoform: whd (141433839); carnitine O-palmitoyltransferase 2: CPT2 (141432077).
* Malonate => Malonyl-CoA. ATP + Malonate + CoA <=> AMP + Diphosphate + Malonyl-CoA (R12300, EC 6.2.1.76, 6.2.1.-). Catalysed by malonyl-CoA/methylmalonyl-CoA synthetase: 141441817.

Other genes on the map
* 141433254: very long chain fatty acid elongase 7-like [K10250; EC 2.3.1.199]
* 141443456: 17beta-estradiol 17-dehydrogenase / 3alpha(17beta)-hydroxysteroid dehydrogenase (NAD+) / 3-oxoacyl-[acyl-carrier protein] reductase alpha subunit [K13370; EC 1.1.1.62, 1.1.1.239]

Modules complete in this genome
* beta-Oxidation, acyl-CoA synthesis (M00086)
* Fatty acid biosynthesis, initiation (M00082)
* Fatty acid biosynthesis, elongation (M00083)
* Fatty acid elongation in mitochondria (M00085)
* beta-Oxidation (M00087)
